One subsystem of AGORA 1.03 Citrobacter amalonaticus Y19, a genome-scale metabolic model of Citrobacter amalonaticus Y19: 17 reactions and 17 genes.

1. ATP phosphoribosyltransferase, EC 2.4.2.17
   ATP + 5-Phospho-alpha-D-ribose 1-diphosphate -> Diphosphate + 1-(5-Phosphoribosyl)-ATP  (cytosol)
   Genes: g.240294.CDS.3094

2. phosphoribosyl-ATP pyrophosphatase, EC 3.6.1.31
   H2O + 1-(5-Phosphoribosyl)-ATP -> H+ + Diphosphate + 1-(5-Phosphoribosyl)-AMP  (cytosol)
   Genes: g.240294.CDS.3446 and g.240294.CDS.3446

3. phosphoribosyl-AMP cyclohydrolase, EC 3.5.4.19
   H2O + 1-(5-Phosphoribosyl)-AMP -> 1-(5-Phosphoribosyl)-5-[(5-phosphoribosylamino)methylideneamino]imidazole-4-carboxamide  (cytosol)
   Genes: g.240294.CDS.3446 and g.240294.CDS.3446

4. 1-(5-phosphoribosyl)-5-[(5-phosphoribosylamino)methylideneamino)imidazole-4-carboxamide isomerase, EC 5.3.1.16
   1-(5-Phosphoribosyl)-5-[(5-phosphoribosylamino)methylideneamino]imidazole-4-carboxamide <-> 5-[(5-phospho-1-deoxyribulos-1-ylamino)methylideneamino]-1-(5-phosphoribosyl)imidazole-4-carboxamide  (cytosol)
   Genes: g.240294.CDS.3019

5. Imidazole-glycerol-3-phosphate synthase, EC 2.4.2.-, 4.1.3.-, 4.3.2.
   L-glutamine + 5-[(5-phospho-1-deoxyribulos-1-ylamino)methylideneamino]-1-(5-phosphoribosyl)imidazole-4-carboxamide -> 5-Amino-1-(5-Phospho-D-ribosyl)imidazole-4-carboxamide + D-erythro-1-(Imidazol-4-yl)glycerol 3-phosphate + L-glutamate(1-) + H+  (cytosol)
   Genes: g.240294.CDS.3885 and g.240294.CDS.3145

6. imidazoleglycerol-phosphate dehydratase, EC 4.2.1.19
   D-erythro-1-(Imidazol-4-yl)glycerol 3-phosphate -> H2O + 3-(Imidazol-4-yl)-2-oxopropyl phosphate  (cytosol)
   Genes: g.240294.CDS.3588

7. Histidinol-phosphate aminotransferase (EC 2.6.1.9)
   2-Oxoglutarate + L-Histidinol phosphate <-> L-glutamate(1-) + 3-(Imidazol-4-yl)-2-oxopropyl phosphate  (cytosol)
   Genes: unknown gene and g.240294.CDS.3271

8. histidinol-phosphatase, EC 3.1.3.15
   H2O + L-Histidinol phosphate -> L-Histidinol + phosphate  (cytosol)
   Genes: g.240294.CDS.3588

9. histidinol dehydrogenase, EC 1.1.1.23
   H2O + L-Histidinol + 2 NAD+ -> 3 H+ + L-histidine + 2 NADH  (cytosol)
   Genes: g.240294.CDS.3974

10. Histidase
   L-histidine -> Ammonium + Urocanate  (cytosol)
   Genes: g.240294.CDS.4779 or g.240294.CDS.4499

11. Urocanase, EC 4.2.1.49
   H2O + Urocanate -> 4-Imidazolone-5-propanoate  (cytosol)
   Genes: g.240294.CDS.4909

12. Imidazolonepropionase, EC 3.5.2, 3.5.2.7
   4-Imidazolone-5-propanoate + H2O -> N-Formimidoyl-L-glutamate + H+  (cytosol)
   Genes: g.240294.CDS.4762

13. formimidoylglutamase, EC 3.5.3.8
   N-Formimidoyl-L-glutamate + H2O + H+ -> Formamide + L-glutamate(1-)  (cytosol)
   Genes: g.240294.CDS.4325 or g.240294.CDS.4496

14. Histidine Decarboxylase, EC 4.1.1.22, 4.1.1.28
   H+ + L-histidine -> CO2 + histamium  (cytosol)
   Genes: g.240294.CDS.1751

15. L-histidinol:NAD+ oxidoreductase
   L-Histidinol + NAD+ <-> H+ + L-Histidinal + NADH  (cytosol)
   Genes: g.240294.CDS.3974 or g.240294.CDS.3974

16. L-histidinal:NAD+ oxidoreductase
   H2O + L-Histidinal + NAD+ -> 2 H+ + L-histidine + NADH  (cytosol)
   Genes: g.240294.CDS.3974 or g.240294.CDS.3974

17. iad[c] amidohydrolase
   H2O + Indole-3-acetamide -> indole-3-acetate + Ammonium  (cytosol)
   Genes: g.240294.CDS.2830 or g.240294.CDS.1766

Subsystem: Histidine metabolism